One subsystem of HepG2 (SysBioChalmers/EnzymeConstrained_humanModels), a genome-scale metabolic model of an organism or community that the file does not name: 33 reactions and 42 genes.

reaction | equation | compartment | EC | gene rule | PMID
HMR_1568 | acetaldehyde + H2O + NAD+ → acetate + H+ + NADH | cytosol | 1.2.1.4, 1.2.1.5 | ALDH3B1 or ALDH3A1 or ALDH3B2 or ALDH1A3 | -
HMR_4087 | malate + NAD+ → CO2 + H+ + NADH + pyruvate | mitochondria | 1.1.1.38, 1.1.1.39 | ME2 or ME3 | -
HMR_4143 | ATP + H+ + HCO3- + pyruvate → ADP + OAA + Pi | mitochondria | 6.4.1.1 | PC | -
HMR_4103 | GTP + OAA → CO2 + GDP + PEP | mitochondria | 4.1.1.32 | PCK2 | -
HMR_4280 | H+ + NADH + pyruvate ⇌ L-lactate + NAD+ | mitochondria | 1.1.1.27 | LDHA | -
HMR_4089 | malate + NADP+ → CO2 + H+ + NADPH + pyruvate | cytosol | 1.1.1.38, 1.1.1.40 | RWDD2A or ME1 | -
HMR_8512 | D-lactate + NAD+ ⇌ H+ + NADH + pyruvate | cytosol | 1.1.2.4 | LDHD | -
HMR_4091 | malate + NADP+ → CO2 + H+ + NADPH + pyruvate | mitochondria | 1.1.1.38, 1.1.1.40 | ME2 or ME3 | -
HMR_4093 | acetyl-CoA + H2O → acetate + CoA | cytosol | 3.1.2.1 | ACOT12 | -
HMR_4095 | acetyl-CoA + H2O → acetate + CoA | mitochondria | 3.1.2.1 | ACOT12 | -
HMR_4101 | GTP + OAA → CO2 + GDP + PEP | cytosol | 4.1.1.32 | PCK1 | -
HMR_4193 | CDP + PEP → CTP + pyruvate | cytosol | 2.7.1.40 | PKM or PKLR | -
HMR_8498 | acetone + H+ + NADPH + O2 → H2O + hydroxyacetone + NADP+ | cytosol | - | CYP2E1 | -
HMR_8499 | H+ + hydroxyacetone + NADPH + O2 → 2 H2O + methylglyoxal + NADP+ | cytosol | - | CYP2E1 | -
HMR_3853 | GSH + methylglyoxal → (R)-S-lactoylglutathione | cytosol | 4.4.1.5 | GLO1 or GLOD4 | -
HMR_3857 | (R)-S-lactoylglutathione + H2O → D-lactate + GSH | cytosol | 3.1.2.6 | HAGH or HAGHL | -
(R)-Lactate:Ferricytochrome-C 2-Oxidoreductase | D-lactate [cytosol] + 2 ferricytochrome C [mitochondria] → 2 ferrocytochrome C [mitochondria] + 2 H+ [cytosol] + pyruvate [cytosol] | several | 1.1.2.4 | LDHD or CYB5D1 | -
HMR_8502 | (R)-S-lactoylglutathione + H+ + NADH ⇌ D-lactaldehyde + GSH + NAD+ | cytosol | 1.1.1.1 | ADHFE1 or ADH6 or ADH1A or ADH7 or ADH1B or ADH5 or ADH4 or ADH1C | -
HMR_8504 | D-lactaldehyde + H2O + NAD+ → D-lactate + H+ + NADH | cytosol | 1.2.1.3 | ALDH3A2 or ALDH2 or ALDH1B1 or ALDH9A1 or ALDH7A1 | -
HMR_8509 | D-lactaldehyde + H+ + NADPH → NADP+ + propane-1,2-diol | cytosol | 1.1.1.21, 1.1.1.2 | AKR7A2 or AKR1B1 or AKR1A1 | -
HMR_8507 | NAD+ + propane-1,2-diol → D-lactaldehyde + H+ + NADH | cytosol | - | ADHFE1 or ADH6 or ZADH2 or ADH1A or ADH7 or ADH1B or ADH5 or ADH4 or ADH1C | -
HMR_8508 | NAD+ + propane-1,2-diol → H+ + lactaldehyde + NADH | cytosol | - | ADHFE1 or ADH6 or ZADH2 or ADH1A or ADH7 or ADH1B or ADH5 or ADH4 or ADH1C | -
Propane-1, 2-Diol:NAD+ 1-Oxidoreductase | H+ + lactaldehyde + NADPH → NADP+ + propane-1,2-diol | cytosol | 1.1.1.21 | AKR1B1 or AKR1B10 | -
HMR_8503 | H2O + lactaldehyde + NAD+ → H+ + L-lactate + NADH | cytosol | 1.2.1.4, 1.2.1.5 | ALDH3B1 or ALDH3A2 or ALDH3A1 or ALDH3B2 or ALDH9A1 or ALDH7A1 or ALDH1A3 | -
HMR_8514 | 2 ferricytochrome C [mitochondria] + L-lactate [cytosol] → 2 ferrocytochrome C [mitochondria] + 2 H+ [cytosol] + pyruvate [cytosol] | several | 1.1.2.4 | LDHD or CYB5D1 | -
HMR_3854 | H+ + methylglyoxal + NADH → lactaldehyde + NAD+ | cytosol | 1.1.1.21 | AKR1B1 or AKR1B10 | -
HMR_8497 | H+ + methylglyoxal + NADPH → hydroxyacetone + NADP+ | cytosol | 1.1.1.21, 1.1.1.2 | AKR7A2 or AKR1B1 or AKR1A1 | -
HMR_8500 | H+ + hydroxyacetone + NADPH → NADP+ + propane-1,2-diol | cytosol | 1.1.1.21, 1.1.1.2 | AKR7A2 or AKR1B1 or AKR1A1 | -
HMR_8501 | H+ + methylglyoxal + NADPH → D-lactaldehyde + NADP+ | cytosol | 1.1.1.79, 1.1.1.81 | GRHPR | -
HMR_8506 | H2O + lactaldehyde + NAD+ → H+ + L-lactate + NADH | mitochondria | 1.2.1.3 | ALDH3A2 or ALDH2 or ALDH1B1 or ALDH9A1 or ALDH7A1 | -
HMR_8511 | (R)-S-lactoylglutathione + H2O → D-lactate + GSH | mitochondria | 3.1.2.6 | HAGH or HAGHL | -
HMR_8516 | DHAP → methylglyoxal + Pi | cytosol | - | AUH | -
HMR_8517 | GAP → methylglyoxal + Pi | cytosol | 4.2.3.3 | - | -

Genes: ALDH3B1, ALDH3A1, ALDH3B2, ALDH1A3, GLO1, GLOD4, AKR1B1, AKR1B10, HAGH, HAGHL, LDHD, CYB5D1, ME2, ME3, RWDD2A, ME1, ACOT12, PCK1, PCK2, PC, PKM, PKLR, AKR7A2, AKR1A1, CYP2E1, GRHPR, ADHFE1, ADH6, ADH1A, ADH7, ADH1B, ADH5, ADH4, ADH1C, ALDH3A2, ALDH9A1, ALDH7A1, ALDH2, ALDH1B1, ZADH2, AUH, LDHA

Subsystem: Pyruvate metabolism